698737.3 (emmamglass/PATHGENN): Porphyrin and chlorophyll metabolism
Organism: Staphylococcus lugdunensis HKU09-01
23 reactions and 31 genes.
The model file names no subsystems; reactions are grouped by the subsystem or pathway that their identifiers have in BiGG, VMH, KEGG or MetaCyc, so a group may be only a fragment of its pathway.
Identifiers like pth:PTH_0951 are KEGG genes, often of other species, which seem to stand in for this genome's matching genes.

- S-Adenosyl-L-methionine + Cobalt-precorrin 5B <=> S-Adenosyl-homocysteine + Cobalt-precorrin 6 + H+ in the cytosol. S-Adenosyl-L-Methionine:Cobalt-Precorrin-5B (C1)-Methyltransferase (EC 2.1.1.195), encoded by pth:PTH_0951 or fpa:FPR_29210 or fpra:CG447_11805 or fpr:FP2_02770.
- Precorrin 3B + S-Adenosyl-L-methionine <=> Precorrin 4 + S-Adenosyl-homocysteine + 2 H+ in the cytosol. S-Adenosyl-L-methionine:precorrin-3B C17-methyltransferase (EC 2.1.1.131), encoded by aar:Acear_0837.
- Cobalt-precorrin 3 + S-Adenosyl-L-methionine <=> Cobalt-precorrin 4 + S-Adenosyl-homocysteine + H+ in the cytosol. precorrin-3B C17-methyltransferase (EC 2.1.1.131), encoded by aar:Acear_0837.
- 2 S-Adenosyl-L-methionine + UroporphyrinogenIII <=> 2 S-Adenosyl-homocysteine + H+ + Precorrin 2 in the cytosol. Uroporphyrinogen Methyltransferase (EC 2.1.1.107), encoded by slg:SLGD_00596 or slg:SLGD_00358.
- Precorrin 2 + NAD <=> NADH + 2 H+ + Sirohydrochlorin in the cytosol. S-Adenosyl-L-methionine:uroporphyrin-III C-methyltransferase (EC 1.3.1.76), encoded by slg:SLGD_00359.
- Sirohydrochlorin + Fe2+ <=> Siroheme + 2 H+ in the cytosol. Sirohydrochlorin Ferrochelatase (EC 4.99.1.4), encoded by slg:SLGD_00359.
- Co2+ + Sirohydrochlorin <=> Cobalt-precorrin 2 + 2 H+ in the cytosol. Anaerobic Cobalt Chelatase (EC 4.99.1.3), encoded by slg:SLGD_00593 or kal:KALB_1452.
- Co2+ + Hydrogenobyrinate diamide + H2O + ATP <=> Cob(II)yrinate diamide + ADP + Phosphate + 5 H+ in the cytosol. Hydrogenobyrinic-Acid-A,C-Diamide:Cobalt Cobalt-Ligase (Adp-Forming) (EC 6.6.1.2), encoded by mmx:MmarC6_0756 or meta:Y590_25770.
- alpha-Ribazole 5'-phosphate + H2O => alpha-Ribazole + Phosphate in the cytosol. alpha-ribazole 5-phosphate phosphatase (EC 3.1.3.73), encoded by thep:DYI95_010310 or mye:AB431_19055.
- L-Glutamate1-semialdehyde <=> 5-Aminolevulinate in the cytosol. (S)-4-Amino-5-oxopentanoate 4,5-aminomutase (EC 5.4.3.8), encoded by slg:SLGD_01262 or slg:SLGD_01065.
- 2 5-Aminolevulinate => 2 H2O + H+ + Porphobilinogen in the cytosol. 5-Aminolevulinate hydro-lyase(adding 5-aminolevulinate and (EC 4.2.1.24), encoded by slg:SLGD_01261.
- 4 Porphobilinogen + H2O => Hydroxymethylbilane + 4 NH3 in the cytosol. (4-[2-carboxyethyl]-3-[carboxymethyl]pyrrol-2-yl)methyltransferase (hydrolysing) (EC 2.5.1.61, 4.3.1.8), encoded by slg:SLGD_01259.
- Hydroxymethylbilane <=> UroporphyrinogenIII + H2O in the cytosol. Hydroxymethylbilane hydro-lyase(cyclizing) (EC 4.2.1.75), encoded by ial:IALB_0540 or slg:SLGD_01260.
- 4 H+ + UroporphyrinogenIII => 4 CO2 + CoproporphyrinogenIII in the cytosol. Uroporphyrinogen Iii Decarboxylase (EC 4.1.1.37), encoded by slg:SLGD_01129.
- CoproporphyrinogenIII + 2 S-Adenosyl-L-methionine <=> ProtoporphyrinogenIX + 2 5'-Deoxyadenosine + 2 CO2 + 2 L-Methionine in the cytosol. Coproporphyrinogen-Iii:S-Adenosyl-L-Methionine Oxidoreductase(Decarboxylating) (EC 1.3.98.3, 1.3.99.22), encoded by cbv:U729_50 or bwh:A9C19_05950 or sted:SPTER_21780.
- 3 O2 + 2 ProtoporphyrinogenIX <=> 6 H2O + 2 Protoporphyrin in the cytosol. Protoporphyrinogen Oxidase (Ppox) (EC 1.3.3.4), encoded by slg:SLGD_01131.
- Protoporphyrin + Fe2+ <=> Heme + 2 H+ in the cytosol. FCLT (EC 4.99.1.1), encoded by aji:C0Z10_02090 or slg:SLGD_01130.
- H2O + Heme + Farnesyldiphosphate <=> hemeO + PPi + H+ in the cytosol. Heme O Biosynthesis (EC 2.5.1.-), encoded by slg:SLGD_01757.
- Adenosyl cobyrinate diamide + 4 H2O + 4 ATP + 4 L-Glutamine <=> Adenosylcobyric acid + 4 ADP + 4 Phosphate + 4 L-Glutamate + 4 H+ in the cytosol. adenosylcobyric acid synthase (glutamine-hydrolysing) (EC 6.3.5.10), encoded by cst:CLOST_0955.
- UroporphyrinogenI + 4 H+ => CoproporphyrinogenI + 4 CO2 in the cytosol. RXN-10642 (EC 4.1.1.37), encoded by slg:SLGD_01129.
- O2 + 4 H+ + 4 Fe2+ <=> 4 fe3 + 2 H2O in the cytosol. Ferroxidase, Iron Ii:Oxygen Oxidoreductase (EC 1.16.3.1), encoded by saci:Sinac_7157.
- Cobalt-precorrin 8 <=> Cobyrinate + H+ in the cytosol. precorrin-8X methylmutase (EC 5.4.1.2, 5.4.99.60), encoded by chon:NIES4102_42590.
- Precorrin 8 + 3 H+ <=> Hydrogenobyrinate in the cytosol. Precorrin 8X 11,12-methylmutase (EC 5.4.1.2, 5.4.99.61), encoded by chon:NIES4102_42590.